One subsystem of 1162717.3 (emmamglass/ProbioticsAndWomensHealth), a genome-scale metabolic model of Pseudostreptobacillus hongkongensis: 6 reactions and 6 genes.
The model file names no subsystems; reactions are grouped by the subsystem or pathway that their identifiers have in BiGG, VMH, KEGG or MetaCyc, so a group may be only a fragment of its pathway.
The model names genes by KEGG entries, such as smf:Smon_0025. These are probably homologs, not this organism's own genes.

1. Udp-N-Acetylmuramoyl-L-Alanyl-D-Glutamyl-L-Lysine:Alanyl-D-Alanine Ligase (Adp-Forming), EC 6.3.2.10
   UDP-N-acetylmuramoyl-L-alanyl-D-glutamyl-L-lysine + ATP + Ala-Ala <=> UDP-N-acetylmuramoyl-L-alanyl-D-glutamyl-L-lysyl-D-alanyl-D-alanine + ADP + Phosphate + H+  (cytosol)
   Genes: smf:Smon_0025 or thu:AC731_011185

2. Undecaprenyl-diphosphate phosphohydrolase, EC 3.6.1.27
   Bactoprenyl diphosphate + H2O => Undecaprenylphosphate + Phosphate + 2 H+  (cytosol)
   Genes: smf:Smon_1407

3. Udpmurac(Oyl-L-Ala-D-Gamma-Glu-L-Lys-D-Ala-D-Ala):Undecaprenyl-Phosphate Phospho-N-Acetylmuramoyl-Pentapeptide-Transferase, EC 2.7.8.13
   UDPMurAc(oyl-L-Ala-D-gamma-Glu-L-Lys-D-Ala-D-Ala) + Undecaprenylphosphate <=> MurAc(oyl-L-Ala-D-gamma-Glu-L-Lys-D-Ala-D-Ala)-diphospho- undecaprenol + UMP  (cytosol)
   Genes: smf:Smon_0026

4. Udp-N-Acetylmuramoyl-L-Alanyl-Gamma-D-Glutamyl-Meso-2,6-Diaminopimeloyl-D-Alanyl-D-Alanine:Undecaprenyl-Phosphate Phospho-N-Acetylmuramoyl-Pentapeptide-Transferase, EC 2.7.8.13
   Undecaprenylphosphate + UDP-N-acetylmuramoyl-L-alanyl-D-glutamyl-6-carboxy-L-lysyl-D-alanyl- D-alanine <=> UMP + Undecaprenyl-diphospho-N-acetylmuramoyl-L-alanyl-D-glutamyl-meso-2-6-diaminopimeloyl-D-alanyl-D-alanine  (cytosol)
   Genes: smf:Smon_0026

5. Udp-N-Acetyl-D-Glucosamine:Undecaprenyl-Diphospho-N-Acetylmuramoyl-L-Alanyl-Gamma-D-Glutamyl-Meso-2,6-Diaminopimeloyl-D-Alanyl-D-Alanine 4-Beta-N-Acetylglucosaminlytransferase, EC 2.4.1.227
   Undecaprenyl-diphospho-N-acetylmuramoyl-L-alanyl-D-glutamyl-meso-2-6-diaminopimeloyl-D-alanyl-D-alanine + UDP-N-acetylglucosamine <=> Undecaprenyl-diphospho-N-acetylmuramoyl--N-acetylglucosamine-L-ala-D-glu-meso-2-6-diaminopimeloyl-D-ala-D-ala + UDP  (cytosol)
   Genes: lxy:O159_16300 or smf:Smon_0029

6. Udp-N-Acetyl-D-Glucosamine:N-Acetyl-Alpha-D-Muramyl(Oyl-L-Ala-Gamma-D-Glu-L-Lys-D-Ala-D-Ala)-Diphosphoundecaprenol 4-Beta-N-Acetylglucosaminlytransferase, EC 2.4.1.227
   MurAc(oyl-L-Ala-D-gamma-Glu-L-Lys-D-Ala-D-Ala)-diphospho- undecaprenol + UDP-N-acetylglucosamine <=> Undecaprenyl-diphospho-N-acetylmuramoyl-(N-acetylglucosamine)-L-alanyl-gamma-D-glutamyl-L-lysyl-D-alanyl-D-alanine + UDP  (cytosol)
   Genes: lxy:O159_16300 or smf:Smon_0029

Genes: smf:Smon_0025, thu:AC731_011185, lxy:O159_16300, smf:Smon_0029, smf:Smon_1407, smf:Smon_0026

Subsystem: Peptidoglycan biosynthesis